Galactose metabolism in Levilactobacillus brevis AG48
Subsystem of Lactobacillus brevis AG48 (Tjmoutinho/Lactobacillus), a genome-scale metabolic model of Levilactobacillus brevis AG48. It holds 14 reactions and 9 genes.
The model file names no subsystems; reactions are grouped by the subsystem or pathway that their identifiers have in BiGG, VMH, KEGG or MetaCyc, so a group may be only a fragment of its pathway.

reaction | equation | compartment | EC | gene rule | PMID
rxn00214_c: UDPglucose 4-epimerase | UDP-glucose <-> UDP-galactose | cytosol | 5.1.3.2 | 1384064_._3_._peg_._1633 | -
rxn00358_c: UDP-D-galactopyranose furanomutase | UDP-galactose <-> UDP-D-galacto-1,4-furanose | cytosol | 5.4.99.9 | 1384064_._3_._peg_._1886 | -
rxn00355_c: UTP:alpha-D-galactose-1-phosphate uridylyltransferase | UTP + D-Galactose 1-phosphate <-> PPi + UDP-galactose | cytosol | 2.7.7.10 | 1384064_._3_._peg_._1634 | -
rxn02318_c: D-Galactose 6-phosphate ketol-isomerase | 6-Phospho-D-galactose <-> D-Tagatose 6-phosphate | cytosol | 5.3.1.26 | 1384064_._3_._peg_._1797 | -
rxn02316_c: UTP:D-Tagatose 6-phosphate 1-phosphotransferase | UTP + D-Tagatose 6-phosphate <-> UDP + H+ + D-Tagatose 1,6-biphosphate | cytosol | 2.7.1.11 | 1384064_._3_._peg_._1826 or 1384064_._3_._peg_._1990 | -
rxn02315_c: CTP:D-Tagatose 6-phosphate 1-phosphotransferase | CTP + D-Tagatose 6-phosphate <-> H+ + CDP + D-Tagatose 1,6-biphosphate | cytosol | 2.7.1.11 | 1384064_._3_._peg_._1826 or 1384064_._3_._peg_._1990 | -
rxn02314_c: ATP:D-tagatose-6-phosphate 1-phosphotransferase | ATP + D-Tagatose 6-phosphate <-> ADP + H+ + D-Tagatose 1,6-biphosphate | cytosol | 2.7.1.11, 2.7.1.144, 2.7.1.56 | (1384064_._3_._peg_._1826 or 1384064_._3_._peg_._1990) or 1384064_._3_._peg_._1632 | -
rxn02317_c: ITP:D-Tagatose 6-phosphate 1-phosphotransferase | ITP + D-Tagatose 6-phosphate <-> H+ + IDP + D-Tagatose 1,6-biphosphate | cytosol | 2.7.1.11 | 1384064_._3_._peg_._1826 or 1384064_._3_._peg_._1990 | -
rxn02596_c: a-galactosidase (stachyose) | H2O + Stachyose -> Galactose + Melitose | cytosol | 3.2.1.22 | 1384064_._3_._peg_._1779 | -
rxn00817_c: melibiose galactohydrolase | H2O + Melibiose <-> D-Glucose + Galactose | cytosol | 3.2.1.22 | 1384064_._3_._peg_._1779 | -
rxn00808_c: ATP:D-galactose 1-phosphotransferase | ATP + Galactose <-> ADP + H+ + D-Galactose 1-phosphate | cytosol | 2.7.1.6 | 1384064_._3_._peg_._1632 | -
rxn00818_c: Raffinose galactohydrolase | H2O + Melitose -> Sucrose + Galactose | cytosol | 3.2.1.22 | 1384064_._3_._peg_._1779 | -
rxn00575_c: sucrose glucohydrolase | H2O + Sucrose -> D-Glucose + D-Fructose | cytosol | 3.2.1.10, 3.2.1.20, 3.2.1.48 | 1384064_._3_._peg_._1353 | -
rxn03838_c: rxn03838 | H2O + Manninotriose -> Galactose + Melibiose | cytosol | 3.2.1.22 | 1384064_._3_._peg_._1779 | -